Cardiolipin Biosynthesis CL(10:0/10:0/i-15:0/i-18:0) (SMP0597601)

Organism: Rattus norvegicus
Category: Metabolite Pathway / Metabolic
Propagated by homology from SMP0175768

Description:
Cardiolipin (CL) is an important component of the inner mitochondrial membrane where it constitutes about 20% of the total lipid composition. It is essential for the optimal function of numerous enzymes that are involved in mitochondrial energy metabolism (Wikipedia). Cardiolipin biosynthesis occurs mainly in the mitochondria, but there also exists an alternative synthesis route for CDP-diacylglycerol that takes place in the endoplasmic reticulum. This second route may supplement this pathway. All membrane-localized enzymes are coloured dark green in the image. First, dihydroxyacetone phosphate (or glycerone phosphate) from glycolysis is used by the cytosolic enzyme glycerol-3-phosphate dehydrogenase [NAD(+)] to synthesize sn-glycerol 3-phosphate. Second, the mitochondrial outer membrane enzyme glycerol-3-phosphate acyltransferase esterifies an acyl-group to the sn-1 position of sn-glycerol 3-phosphate to form 1-acyl-sn-glycerol 3-phosphate (lysophosphatidic acid or LPA). Third, the enzyme 1-acyl-sn-glycerol-3-phosphate acyltransferase converts LPA into phosphatidic acid (PA or 1,2-diacyl-sn-glycerol 3-phosphate) by esterifying an acyl-group to the sn-2 position of the glycerol backbone. PA is then transferred to the inner mitochondrial membrane to continue cardiolipin synthesis. Fourth, magnesium-dependent phosphatidate cytidylyltransferase catalyzes the conversion of PA into CDP-diacylglycerol. Fifth, CDP-diacylglycerol--glycerol-3-phosphate 3-phosphatidyltransferase synthesizes phosphatidylglycerophosphate (PGP). Sixth, phosphatidylglycerophosphatase and protein-tyrosine phosphatase dephosphorylates PGP to form phosphatidylglycerol (PG). Last, cardiolipin synthase catalyzes the synthesis of cardiolipin by transferring a phosphatidyl group from a second CDP-diacylglycerol to PG. It requires a divalent metal cation cofactor.

References:
PMID 15057822, PMID 22673903, PMID 15489334, PMID 15632090